MD3 (SystemsBioinformatics/pub-data): PHAs Metabolism
Organism: Lactiplantibacillus plantarum WCFS1
7 reactions and 1 gene.

1. DPHAPC141
   C14:1-Medium-chain length Polyhydroxyalkanoate. + CoA -> (R)-3-hydroxy-cis-myristol-7-eoyl-CoA + Medium-chain length Polyhydroxyalkanoate growing.  (cytosol)
   Genes: lp_0088
   MetaNetX MNXR97771

2. DPHAPC140
   C14:0-Medium-chain length Polyhydroxyalkanoate. + CoA -> (R)-3-hydroxytetradecanoyl-coa + Medium-chain length Polyhydroxyalkanoate growing.  (cytosol)
   Genes: lp_0088
   MetaNetX MNXR97770

3. DPHAPC100
   C10:0-Medium-chain length Polyhydroxyalkanoate. + CoA -> (R)-Hydroxydecanoyl-CoA + Medium-chain length Polyhydroxyalkanoate growing.  (cytosol)
   Genes: lp_0088
   MetaNetX MNXR97767

4. DPHAPC80
   C8:0-Medium-chain length Polyhydroxyalkanoate. + CoA -> (R)-Hydroxyoctanoyl-CoA + Medium-chain length Polyhydroxyalkanoate growing.  (cytosol)
   Genes: lp_0088
   MetaNetX MNXR97773

5. DPHAPC121
   C12:1-Medium-chain length Polyhydroxyalkanoate. + CoA -> (R)-Hydroxydodecanoyl-5-en-CoA + Medium-chain length Polyhydroxyalkanoate growing.  (cytosol)
   Genes: lp_0088
   MetaNetX MNXR97769

6. DPHAPC120
   C12:0-Medium-chain length Polyhydroxyalkanoate. + CoA -> (R)-3-Hydroxydodecanoyl-CoA + Medium-chain length Polyhydroxyalkanoate growing.  (cytosol)
   Genes: lp_0088
   MetaNetX MNXR97768

7. DPHAPC60
   C6:0-Medium-chain length Polyhydroxyalkanoate + CoA -> (R)-Hydroxyhexanoyl-CoA + Medium-chain length Polyhydroxyalkanoate growing.  (cytosol)
   Genes: lp_0088
   MetaNetX MNXR97772